Ubiquinone and other terpenoid-quinone biosynthesis in Enterococcus faecium E1622
Subsystem of AGORA2 Enterococcus faecium E1622, a genome-scale metabolic model of Enterococcus faecium E1622, version 2.01. It holds 21 reactions and 2 genes.

1. Chorismate pyruvate lyase (CHRPL), EC 4.1.3.40
   chorismate → 4-hydroxybenzoate + Pyruvate  (cytosol)

2. Hydroxybenzoate octaprenyltransferase (HBZOPT), EC 2.5.1.39
   4-hydroxybenzoate + all-trans-Octaprenyl diphosphate → 3-Octaprenyl-4-hydroxybenzoate + Diphosphate  (cytosol)

3. Octaprenyl-hydroxybenzoate decarboxylase (OPHBDC), EC 4.1.1.-
   3-Octaprenyl-4-hydroxybenzoate + H+ → 2-Octaprenylphenol + CO2  (cytosol)
   Genes: 1138905.3.1387_6.peg

4. 2-Octaprenylphenol hydroxylase (anaerobic) (OPHHX3)
   2-Octaprenylphenol + 2 ATP + 3 H2O + NAD+ → 2-Octaprenyl-6-hydroxyphenol + 2 ADP + 3 H+ + NADH + 2 phosphate  (cytosol)

5. 2-octaprenyl-6-hydroxyphenol methylase (OHPHM), EC 2.1.1.222, 2.1.1.64
   2-Octaprenyl-6-hydroxyphenol + S-Adenosyl-L-methionine → 2-Octaprenyl-6-methoxyphenol + S-Adenosyl-L-homocysteine + H+  (cytosol)

6. 2-octaprenyl-6-methoxyphenol hydroxylase (anaerobic) (OMPHHX3), EC 1.14.13.-
   2-Octaprenyl-6-methoxyphenol + 2 ATP + 3 H2O + NAD+ → 2-Octaprenyl-6-methoxy-1,4-benzoquinol + 2 ADP + 3 H+ + NADH + 2 phosphate  (cytosol)

7. 2-Octaprenyl-6-methoxy-benzoquinol methylase (OMBZLM), EC 2.1.1.201
   2-Octaprenyl-6-methoxy-1,4-benzoquinol + S-Adenosyl-L-methionine → 2-Octaprenyl-3-methyl-6-methoxy- 1,4-benzoquinol + S-Adenosyl-L-homocysteine + H+  (cytosol)

8. 2-Octaprenyl-3-methyl-6-methoxy-1,4-benzoquinol hydroxylase (anaerobic) (OMMBLHX3), EC 1.14.13.-
   2-Octaprenyl-3-methyl-6-methoxy- 1,4-benzoquinol + 2 ATP + 3 H2O + NAD+ → 2-Octaprenyl-3-methyl-5-hydroxy-6-methoxy-1,4-benzoquinol + 2 ADP + 3 H+ + NADH + 2 phosphate  (cytosol)

9. 3-Dimethylubiquinonol 3-methyltransferase (DMQMT), EC 2.1.1.64
   2-Octaprenyl-3-methyl-5-hydroxy-6-methoxy-1,4-benzoquinol + S-Adenosyl-L-methionine → S-Adenosyl-L-homocysteine + H+ + Ubiquinol-8  (cytosol)

10. S-adenosylmethione,2-demthylmenaquinone methyltransferase (menaquinone 7) (AMMQT72)
   S-Adenosyl-L-homocysteine + Menaquinol 7 + NADP+ → 2-Demethylmenaquinone 7 + S-Adenosyl-L-methionine + NADPH  (cytosol)

11. 1,4-dihydroxy-2-naphthoate polyprenyltransferase (DHNAOT7), EC 2.5.1.74
   2-Demethylmenaquinone 7 + CO2 + NADH + Diphosphate → 1,4-Dihydroxy-2-naphthoate + all-trans-Heptaprenyl diphosphate + NAD+  (cytosol)

12. 1,4-dihydroxy-2-naphthoate octaprenyltransferase (DHNAOT)
   1,4-Dihydroxy-2-naphthoate + all-trans-Octaprenyl diphosphate → 2-Demethylmenaquinone 8 + CO2 + H+ + Diphosphate  (cytosol)
   Genes: 1138905.3.2496.peg

13. S-adenosylmethione:2-demthylmenaquinone methyltransferase (menaquinone 8) (AMMQT8r)
   2-Demethylmenaquinone 8 + S-Adenosyl-L-methionine ⇌ S-Adenosyl-L-homocysteine + H+ + Menaquinone 8  (cytosol)

14. 1,4-dihydroxy-2-naphthoate octaprenyltransferase (DHNAOT4), EC 2.5.1.74
   1,4-Dihydroxy-2-naphthoate + H+ + all-trans-Octaprenyl diphosphate → 2-Demethylmenaquinol 8 + CO2 + Diphosphate  (cytosol)

15. 2 succinyl 6 hydroxy 2 4 cyclohexadiene 1 carboxylate synthase (2S6HCC), EC 4.2.99.20, 2.2.1.9
   2-Oxoglutarate + H+ + Isochorismate ⇌ 2-Succinyl-6-hydroxy-2,4-cyclohexadiene-1-carboxylate + CO2 + Pyruvate  (cytosol)

16. O-succinylbenzoate-CoA synthase (SUCBZS), EC 4.2.1.-
   2-Succinyl-6-hydroxy-2,4-cyclohexadiene-1-carboxylate → H2O + o-Succinylbenzoate  (cytosol)

17. o-succinylbenzoate-CoA ligase (SUCBZL), EC 6.2.1.26
   ATP + CoA + o-Succinylbenzoate → AMP + Diphosphate + O-Succinylbenzoyl-CoA  (cytosol)

18. 1,4-dihydroxy-2-naphthoyl-CoA synthase (DHNAS)
   H+ + O-Succinylbenzoyl-CoA → 1,4-Dihydroxy-2-naphthoyl-CoA + H2O  (cytosol)

19. 1,4-dihydroxy-2-naphthoyl-CoA hydrolase (NCOAH)
   1,4-Dihydroxy-2-naphthoyl-CoA + H2O → CoA + 1,4-Dihydroxy-2-naphthoate + H+  (cytosol)

20. naphthoate synthase (NPHS), EC 4.1.3.36
   O-Succinylbenzoyl-CoA → CoA + 1,4-Dihydroxy-2-naphthoate  (cytosol)

21. isochorismate synthase (ICHORS), EC 5.4.99.6
   chorismate ⇌ Isochorismate  (cytosol)